One subsystem of filtered-Reactions.tbl (DriesClose/Validation-PaRMMoSaHN), a genome-scale metabolic model of an organism or community that the file does not name: 3 reactions and 4 genes.

reaction | equation | compartment | EC | gene rule | PMID
cytochrome oxidase bd (ubiquinol-8: 2 protons) (periplasm) | 2 H+ [cytosol] + 0.5 O2 [cytosol] + Ubiquinol-8 [cytosol] => H2O [cytosol] + 2 H+ [extracellular space] + Ubiquinone-8 [cytosol] | several | 7.1.1.7, 1.10.3.14 | KDHFCO_09640 and KDHFCO_09645 | -
pyruvic (cytochrome b1) dehydrogenase | H2O + Pyruvate + Ubiquinone-8 => CO2 + Acetate + Ubiquinol-8 | cytosol | 1.2.5.1, 1.2.2.2 | KDHFCO_06690 or KDHFCO_12040 | -
ubiquinol oxidase | 4 H+ [cytosol] + O2 [cytosol] + 2 Ubiquinol-8 [cytosol] => 2 H2O [cytosol] + 4 H+ [extracellular space] + 2 Ubiquinone-8 [cytosol] | several | 7.1.1.7, 1.10.3.14 | KDHFCO_09640 and KDHFCO_09645 | -

Genes: KDHFCO_09640, KDHFCO_09645, KDHFCO_06690, KDHFCO_12040

Subsystem: pyruvate to cytochrome bd oxidase electron transfer